MEint6647_SEED_model (celawson87/reverseEcology): Reactions with no subsystem
Organism: an organism or community that the file does not name
151 reactions and 105 genes.

reaction | equation | compartment | EC | gene rule | PMID
anteisoheptadecanoyl-1-acylglycerol-3-phosphate O-acyltransferase | 1-anteisoheptadecanoyl-sn-glycerol 3-phosphate + fa12coa -> 1,2-dianteisoheptadecanoyl-sn-glycerol 3-phosphate + CoA | cytosol_0 | 2.3.1.51 | kb|g.261708.CDS.743 or kb|g.261708.CDS.499 | -
anteisoheptadecanoyl-phosphatidate cytidylyltransferase | 1,2-dianteisoheptadecanoyl-sn-glycerol 3-phosphate + CTP <-> CDP-1,2-dianteisoheptadecanoylglycerol + PPi | cytosol_0 | 2.7.7.41 | kb|g.261708.CDS.299 | -
anteisoheptadecanoyl-CDPdiacylglycerol:sn-glycerol-3-phosphate 3-phosphatidyltransferase | CDP-1,2-dianteisoheptadecanoylglycerol + Glycerol-3-phosphate <-> Dianteisoheptadecanoylphosphatidylglycerophosphate + CMP | cytosol_0 | 2.7.8.5 | kb|g.261708.CDS.685 or kb|g.261708.CDS.467 or kb|g.261708.CDS.83 | -
aminopeptidase | H+ + H2O + met-L-ala-L <-> L-Methionine + L-Alanine | cytosol_0 | - | kb|g.261708.CDS.688 or (kb|g.261708.CDS.586 or kb|g.261708.CDS.399) or kb|g.261708.CDS.64 or kb|g.261708.CDS.338 | -
aminopeptidase | H2O + ala-L-Thr-L <-> L-Threonine + L-Alanine | cytosol_0 | - | kb|g.261708.CDS.688 or kb|g.261708.CDS.338 or (kb|g.261708.CDS.586 or kb|g.261708.CDS.399) or kb|g.261708.CDS.64 | -
aminopeptidase | H2O + ala-L-glu-L <-> L-Glutamate + L-Alanine | cytosol_0 | - | kb|g.261708.CDS.688 or kb|g.261708.CDS.338 or (kb|g.261708.CDS.586 or kb|g.261708.CDS.399) or kb|g.261708.CDS.64 | -
aminopeptidase | H2O + gly-glu-L <-> L-Glutamate + Glycine | cytosol_0 | - | kb|g.261708.CDS.688 or kb|g.261708.CDS.338 or (kb|g.261708.CDS.586 or kb|g.261708.CDS.399) or kb|g.261708.CDS.64 | -
4-Hydroxy-L-glutamate:2-oxoglutarate aminotransferase | 4-Hydroxy-L-glutamate + 2-Oxoglutarate <-> 4-Hydroxy-2-oxoglutarate + L-Glutamate | cytosol_0 | 2.6.1.23 | kb|g.261708.CDS.38 or kb|g.261708.CDS.653 | -
10-Formyltetrahydrofolate:L-glutamate ligase (ADP-forming) | 10-Formyltetrahydrofolate + ATP + L-Glutamate -> H+ + Phosphate + ADP + 10-Formyl-THF-L-glutamate | cytosol_0 | 6.3.2.17 | kb|g.261708.CDS.344 and kb|g.261708.CDS.344 | -
GramNegativeBiomass auto biomass | 0.010648 Dianteisoheptadecanoylphosphatidylglycerol + 0.00309647 FAD + 0.00309647 2-Demethylmenaquinone 8 + 0.241799 L-Isoleucine + 0.50987 Glycine + 0.010648 Diisoheptadecanoylphosphatidylethanolamine + 0.00309647 NADP + 0.427934 L-Alanine + Protein biosynthesis + 0.0761465 L-Cysteine + 0.010648 Diisoheptadecanoylphosphatidylglycerol + 0.00309647 Zn2+ + 0.0250106 core oligosaccharide lipid A + 35.5403 H2O + 0.127801 L-Methionine + 0.154519 L-Phenylalanine + 0.0140888 dGTP + 0.0250106 Peptidoglycan polymer (n subunits) + 0.120677 L-Tyrosine + 0.00309647 CoA + 0.010648 Dianteisoheptadecanoylphosphatidylethanolamine + 0.00309647 Siroheme + 0.135407 GTP + 0.00309647 Cl- + 0.00309647 5-Methyltetrahydrofolate + 0.184355 L-Proline + 0.0908319 UTP + 0.00309647 Tetrahydrofolate + 0.00309647 Cu2+ + 0.352233 L-Valine + 0.010648 Stearoylcardiolipin (B. subtilis) + 0.00309647 10-Formyltetrahydrofolate + 0.375389 L-Leucine + 0.00309647 Spermidine + 0.00309647 Mn2+ + 0.00309647 Mg + 0.200831 L-Aspartate + 0.211073 L-Threonine + 0.285438 L-Lysine + 0.00309647 Putrescine + 0.00309647 Sulfate + 0.010648 Phosphatidylglycerol dioctadecanoyl + 0.010648 Isoheptadecanoylcardiolipin (B. subtilis) + 0.0792636 L-Histidine + 0.0472019 L-Tryptophan + RNA transcription + 0.00309647 TPP + 0.200831 L-Asparagine + 0.0250106 Bactoprenyl diphosphate + 0.179456 L-Serine + 0.219088 L-Glutamine + DNA replication + 0.00309647 Riboflavin + 0.00309647 Ca2+ + 0.0140888 dCTP + 0.00309647 Fe2+ + 0.010648 Anteisoheptadecanoylcardiolipin (B. subtilis) + 0.00309647 GSH + 0.00309647 Pyridoxal phosphate + 0.00309647 NAD + 0.00309647 Calomide + 0.00309647 Menaquinone 8 + 0.0179545 TTP + 0.00309647 Co2+ + 0.00309647 K+ + 0.0179545 dATP + 0.00309647 Ubiquinone-8 + 40.1102 ATP + 0.00309647 fe3 + 0.00309647 ACP + 0.00309647 S-Adenosyl-L-methionine + 0.0841036 CTP + 0.010648 phosphatidylethanolamine dioctadecanoyl + 0.246697 L-Arginine + 0.00309647 Heme + 0.219088 L-Glutamate -> 40 ADP + 0.0250106 Peptidoglycan polymer (n-1 subunits) + 0.00309647 Dimethylbenzimidazole + 40 H+ + 0.00309647 Cobinamide + 0.00309647 apo-ACP + Biomass + 0.484605 PPi + 39.9969 Phosphate | cytosol_0 | - | - | -
Peptidoglycan subunit synthesis | Peptidoglycan polymer (n-1 subunits) + Undecaprenyl-diphospho-N-acetylmuramoyl--N-acetylglucosamine-L-ala-D-glu-meso-2-6-diaminopimeloyl-D-ala-D-ala <-> Bactoprenyl diphosphate + Peptidoglycan polymer (n subunits) | cytosol_0 | - | kb|g.261708.CDS.705 | -
aminopeptidase | gly-asp-L + H2O <-> L-Aspartate + Glycine | cytosol_0 | 3.4.13.18 | kb|g.261708.CDS.688 or kb|g.261708.CDS.338 or (kb|g.261708.CDS.586 or kb|g.261708.CDS.399) or kb|g.261708.CDS.64 | -
Gly-Cys aminopeptidase | Gly-Cys + H2O <-> L-Cysteine + Glycine | cytosol_0 | 3.4.11.2 | kb|g.261708.CDS.688 or kb|g.261708.CDS.338 or (kb|g.261708.CDS.586 or kb|g.261708.CDS.399) or kb|g.261708.CDS.64 | -
aminopeptidase | gly-asn-L + H2O <-> L-Asparagine + Glycine | cytosol_0 | - | kb|g.261708.CDS.688 or kb|g.261708.CDS.338 or (kb|g.261708.CDS.586 or kb|g.261708.CDS.399) or kb|g.261708.CDS.64 | -
Gly-Leu aminopeptidase | Gly-Leu + H2O <-> L-Leucine + Glycine | cytosol_0 | 3.4.11.2 | kb|g.261708.CDS.688 or kb|g.261708.CDS.338 or (kb|g.261708.CDS.586 or kb|g.261708.CDS.399) or kb|g.261708.CDS.64 | -
aminopeptidase | H2O + L-alanylglycine <-> L-Alanine + Glycine | cytosol_0 | 3.4.13.18 | kb|g.261708.CDS.688 or kb|g.261708.CDS.338 or (kb|g.261708.CDS.586 or kb|g.261708.CDS.399) or kb|g.261708.CDS.64 | -
aminopeptidase | H2O + Gly-Gln <-> L-Glutamine + Glycine | cytosol_0 | 3.4.13.18 | kb|g.261708.CDS.688 or kb|g.261708.CDS.338 or (kb|g.261708.CDS.586 or kb|g.261708.CDS.399) or kb|g.261708.CDS.64 | -
Gly-Phe aminopeptidase | Gly-Phe + H2O <-> L-Phenylalanine + Glycine | cytosol_0 | 3.4.11.2 | kb|g.261708.CDS.688 or kb|g.261708.CDS.338 or (kb|g.261708.CDS.586 or kb|g.261708.CDS.399) or kb|g.261708.CDS.64 | -
Gly-Try aminopeptidase | H2O + Gly-Tyr <-> L-Tyrosine + Glycine | cytosol_0 | 3.4.11.2 | kb|g.261708.CDS.688 or kb|g.261708.CDS.338 or (kb|g.261708.CDS.586 or kb|g.261708.CDS.399) or kb|g.261708.CDS.64 | -
aminopeptidase | Gly-Met + H2O <-> L-Methionine + Glycine | cytosol_0 | 3.4.13.18 | kb|g.261708.CDS.688 or kb|g.261708.CDS.338 or (kb|g.261708.CDS.586 or kb|g.261708.CDS.399) or kb|g.261708.CDS.64 | -
thiazole phosphate synthesis | ATP + 1-deoxy-D-xylulose5-phosphate + L-Tyrosine + L-Cysteine -> 4-Hydroxy-benzylalcohol + AMP + 4-Methyl-5--2-phosphoethyl-thiazole + L-Alanine + H2O + CO2 + PPi | cytosol_0 | - | unknown genes and kb|g.261708.CDS.762 and unknown genes | -
aminopeptidase | H2O + ala-L-asp-L <-> L-Aspartate + L-Alanine | cytosol_0 | 3.4.13.18 | kb|g.261708.CDS.688 or kb|g.261708.CDS.338 or (kb|g.261708.CDS.586 or kb|g.261708.CDS.399) or kb|g.261708.CDS.64 | -
aminopeptidase | H2O + Ala-His <-> L-Histidine + L-Alanine | cytosol_0 | 3.4.13.18 | kb|g.261708.CDS.688 or kb|g.261708.CDS.338 or (kb|g.261708.CDS.586 or kb|g.261708.CDS.399) or kb|g.261708.CDS.64 | -
aminopeptidase | H2O + Ala-Gln <-> L-Glutamine + L-Alanine | cytosol_0 | 3.4.13.18 | kb|g.261708.CDS.688 or kb|g.261708.CDS.338 or (kb|g.261708.CDS.586 or kb|g.261708.CDS.399) or kb|g.261708.CDS.64 | -
O-Succinyl-L-homoserine succinate-lyase (adding cysteine) | Succinate + Cystathionine <-> L-Cysteine + O-Succinyl-L-homoserine | cytosol_0 | 2.5.1.48 | kb|g.261708.CDS.745 | -
aldehyde dehydrogenase (glyoxylate, NAD) | H2O + Glyoxalate + NAD <-> 2 H+ + Oxalate + NADH | cytosol_0 | - | kb|g.261708.CDS.384 or kb|g.261708.CDS.215 or kb|g.261708.CDS.35 | -
10-methyl-3-oxo-undecanoyl-ACP:NADP+ oxidoreductase | H+ + 10-methyl-3-oxo-undecanoyl-ACP + NADPH <-> NADP + 10-methyl-3-hydroxy-undecanoyl-ACP | cytosol_0 | 1.1.1.0 | kb|g.261708.CDS.154 or kb|g.261708.CDS.715 or kb|g.261708.CDS.381 | -
10-methyl-trans-undec-2-enoyl-ACP:NAD+ oxidoreductase (A-specific) | H+ + NADH + 10-methyl-trans-undec-2-enoyl-ACP -> NAD + 10-methyl-undecanoyl-ACP | cytosol_0 | 1.3.1.0 | kb|g.261708.CDS.155 | -
10-methyl-3-oxo-dodecanoyl-ACP:NADP+ oxidoreductase | H+ + 10-methyl-3-oxo-dodecanoyl-ACP + NADPH <-> 10-methyl-3-hydroxy-dodecanoyl-ACP + NADP | cytosol_0 | 1.1.1.0 | kb|g.261708.CDS.154 or kb|g.261708.CDS.715 or kb|g.261708.CDS.381 | -
isohexadecanoyl-1-acylglycerol-3-phosphate O-acyltransferase | 1-isohexadecanoyl-sn-glycerol 3-phosphate + fa6coa -> 1,2-diisohexadecanoyl-sn-glycerol 3-phosphate + CoA | cytosol_0 | 2.3.1.51 | kb|g.261708.CDS.743 or kb|g.261708.CDS.499 | -
isohexadecanoyl-phosphatidate cytidylyltransferase | 1,2-diisohexadecanoyl-sn-glycerol 3-phosphate + CTP <-> CDP-1,2-diisohexadecanoylglycerol + PPi | cytosol_0 | 2.7.7.41 | kb|g.261708.CDS.299 | -
isohexadecanoyl-CDPdiacylglycerol:sn-glycerol-3-phosphate 3-phosphatidyltransferase | CDP-1,2-diisohexadecanoylglycerol + Glycerol-3-phosphate <-> Diisohexadecanoylphosphatidylglycerophosphate + CMP | cytosol_0 | 2.7.8.5 | kb|g.261708.CDS.685 or kb|g.261708.CDS.467 or kb|g.261708.CDS.83 | -
12-methyl-3-oxo-tetra-decanoyl-ACP:NADP+ oxidoreductase | H+ + 12-methyl-3-oxo-tetra-decanoyl-ACP + NADPH <-> 12-methyl-3-hydroxy-tetra-decanoyl-ACP + NADP | cytosol_0 | 1.1.1.0 | kb|g.261708.CDS.154 or kb|g.261708.CDS.715 or kb|g.261708.CDS.381 | -
12-methyl-trans-tetra-dec-2-enoyl-ACP:NAD+ oxidoreductase (A-specific) | H+ + NADH + 12-methyl-trans-tetra-dec-2-enoyl-ACP -> 12-methyl-tetra-decanoyl-ACP + NAD | cytosol_0 | 1.3.1.0 | kb|g.261708.CDS.155 | -
myristoyl-lipoteichoic acid synthesis (n=24), linked, N-acetylglucosamine substituted | Myristoyllipoteichoic acid (n=24), linked, unsubstituted + 24 UDP-N-acetylglucosamine <-> 24 UDP + Myristoyllipoteichoic acid (n=24), linked, N-acetyl-D-glucosamine | cytosol_0 | 2.7.8.- | kb|g.261708.CDS.253 | -
Undecaprenyl-diphospho-N-acetylmuramoyl-(N-acetylglucosamine)- | ATP + NH3 + Undecaprenyl-diphospho-N-acetylmuramoyl--N-acetylglucosamine-L-ala-D-glu-meso-2-6-diaminopimeloyl-D-ala-D-ala -> H+ + Phosphate + Undecaprenyl-diphospho-N-acetylmuramoyl-(N-acetylglucosamine)-L-alanyl-D-glutaminyl-meso-2,6-diaminopimeloyl-D-alanyl-D-alanine + ADP | cytosol_0 | 6.3.1.2 | kb|g.261708.CDS.247 | -
Protein biosynthesis | -> Protein biosynthesis | cytosol_0 | - | kb|g.261708.CDS.897 and unknown genes and kb|g.261708.CDS.248 and kb|g.261708.CDS.470 and (kb|g.261708.CDS.562 or kb|g.261708.CDS.773) and unknown genes and kb|g.261708.CDS.141 and unknown gene and kb|g.261708.CDS.672 and kb|g.261708.CDS.303 and unknown gene and kb|g.261708.CDS.583 and unknown gene and kb|g.261708.CDS.758 and kb|g.261708.CDS.838 and unknown genes and kb|g.261708.CDS.700 and kb|g.261708.CDS.578 and unknown gene and kb|g.261708.CDS.52 and kb|g.261708.CDS.577 and kb|g.261708.CDS.658 and unknown genes and kb|g.261708.CDS.431 and kb|g.261708.CDS.584 and unknown genes and kb|g.261708.CDS.701 and unknown genes and kb|g.261708.CDS.788 and unknown genes and kb|g.261708.CDS.757 and unknown gene and kb|g.261708.CDS.67 and kb|g.261708.CDS.698 and kb|g.261708.CDS.738 and kb|g.261708.CDS.759 and kb|g.261708.CDS.343 and kb|g.261708.CDS.657 and kb|g.261708.CDS.176 and unknown genes and kb|g.261708.CDS.2 and unknown gene and kb|g.261708.CDS.582 and unknown gene and kb|g.261708.CDS.659 and kb|g.261708.CDS.234 and kb|g.261708.CDS.409 and unknown genes and kb|g.261708.CDS.229 and unknown gene and kb|g.261708.CDS.580 and kb|g.261708.CDS.140 | -
anteisoheptadecanoyl-lipoteichoic acid synthesis (n=24), linked, N-acetylglucosamine substituted | 24 UDP-N-acetylglucosamine + Anteisoheptadecanoyllipoteichoic acid (n=24), linked, unsubstituted <-> 24 UDP + Anteisoheptadecanoyllipoteichoic acid (n=24), linked, N-acetyl-D-glucosamine | cytosol_0 | 2.7.8.- | kb|g.261708.CDS.253 | -
trans-Octodec-2-enoyl-ACP:NAD+ oxidoreductase (A-specific) | H+ + NADH + trans-Octodec-2-enoyl-ACP -> Octodecanoyl-ACP + NAD | cytosol_0 | 1.3.1.0 | kb|g.261708.CDS.155 | -
DNA replication | -> DNA replication | cytosol_0 | - | unknown genes and kb|g.261708.CDS.634 and unknown genes and kb|g.261708.CDS.275 and kb|g.261708.CDS.219 and unknown genes and kb|g.261708.CDS.712 and unknown genes and kb|g.261708.CDS.53 and unknown genes and kb|g.261708.CDS.210 and kb|g.261708.CDS.54 and unknown genes and kb|g.261708.CDS.760 and kb|g.261708.CDS.596 | -
5-methyl-3-oxo-hexanoyl-ACP:NADP+ oxidoreductase | 5-methyl-3-oxo-hexanoyl-ACP + H+ + NADPH <-> NADP + 5-methyl-3-hydroxy-hexanoyl-ACP | cytosol_0 | 1.1.1.0 | kb|g.261708.CDS.154 or kb|g.261708.CDS.715 or kb|g.261708.CDS.381 | -
13-methyl-trans-tetra-dec-2-enoyl-ACP:NAD+ oxidoreductase (A-specific) | H+ + NADH + 13-methyl-trans-tetra-dec-2-enoyl-ACP -> 13-methyl-tetra-decanoyl-ACP + NAD | cytosol_0 | 1.3.1.0 | kb|g.261708.CDS.155 | -
1-octadec-7-enoyl-sn-glycerol 3-phosphate O-acyltransferase (n-C18:1) | 1-octadec-11-enoyl-sn-glycerol 3-phosphate + Octadecenoyl-ACP -> ACP + 1,2-dioctadec-11-enoyl-sn-glycerol 3-phosphate | cytosol_0 | 2.3.1.51 | kb|g.261708.CDS.743 or kb|g.261708.CDS.499 | -
CDP-diacylglycerol synthetase (n-C18:1) | 1,2-dioctadec-11-enoyl-sn-glycerol 3-phosphate + CTP <-> CDP-1,2-dioctadec-11-enoylglycerol + PPi | cytosol_0 | 2.7.7.41 | kb|g.261708.CDS.299 | -
Phosphatidylglycerol synthase (n-C18:1) | CDP-1,2-dioctadec-11-enoylglycerol + Glycerol-3-phosphate <-> Phosphatidylglycerophosphate dioctadec-11-enoyl + CMP | cytosol_0 | 2.7.8.5 | kb|g.261708.CDS.685 or kb|g.261708.CDS.467 or kb|g.261708.CDS.83 | -
6-methyl-trans-oct-2-enoyl-ACP:NAD+ oxidoreductase (A-specific) | H+ + NADH + 6-methyl-trans-oct-2-enoyl-ACP -> 6-methyl-octanoyl-ACP + NAD | cytosol_0 | 1.3.1.0 | kb|g.261708.CDS.155 | -
myristoyl-1-acylglycerol-3-phosphate O-acyltransferase | 1-tetradecanoyl-sn-glycerol 3-phosphate + Myristoyl-CoA -> 1,2-ditetradecanoyl-sn-glycerol 3-phosphate + CoA | cytosol_0 | 2.3.1.51 | kb|g.261708.CDS.743 or kb|g.261708.CDS.499 | -
CDP-diacylglycerol synthetase (n-C14:0) | 1,2-ditetradecanoyl-sn-glycerol 3-phosphate + CTP <-> CDP-1,2-ditetradecanoylglycerol + PPi | cytosol_0 | 2.7.7.41 | kb|g.261708.CDS.299 | -
Phosphatidylglycerol synthase (n-C14:0) | CDP-1,2-ditetradecanoylglycerol + Glycerol-3-phosphate <-> Phosphatidylglycerophosphate ditetradecanoyl + CMP | cytosol_0 | 2.7.8.5 | kb|g.261708.CDS.685 or kb|g.261708.CDS.467 or kb|g.261708.CDS.83 | -
succinate dehyrdogenase | Ubiquinone-8 + FADH2 -> FAD + Ubiquinol-8 | cytosol_0 | - | (kb|g.261708.CDS.560 and kb|g.261708.CDS.559) or kb|g.261708.CDS.558 | -
1-tetradecanoyl-sn-glycerol 3-phosphate O-acyltransferase (n-C12:0) | 1-dodecanoyl-sn-glycerol 3-phosphate + Dodecanoyl-ACP -> 1,2-didodecanoyl-sn-glycerol 3-phosphate + ACP | cytosol_0 | 2.3.1.51 | kb|g.261708.CDS.743 or kb|g.261708.CDS.499 | -
CDP-diacylglycerol synthetase (n-C12:0) | 1,2-didodecanoyl-sn-glycerol 3-phosphate + CTP <-> PPi + CDP-1,2-didodecanoylglycerol | cytosol_0 | 2.7.7.41 | kb|g.261708.CDS.299 | -
Phosphatidylglycerol synthase (n-C12:0) | Glycerol-3-phosphate + CDP-1,2-didodecanoylglycerol <-> Phosphatidylglycerophosphate didodecanoyl + CMP | cytosol_0 | 2.7.8.5 | kb|g.261708.CDS.685 or kb|g.261708.CDS.467 or kb|g.261708.CDS.83 | -
D-Amino acid dehydrogenase | FAD + H2O + D-Alanine <-> Pyruvate + NH3 + FADH2 | cytosol_0 | 1.4.99.1 | kb|g.261708.CDS.244 | -
2-Acetolactate pyruvate-lyase (carboxylating) | ALCTT + TPP <-> 2-Hydroxyethyl-ThPP + Pyruvate | cytosol_0 | 2.2.1.6 | kb|g.261708.CDS.752 and kb|g.261708.CDS.751 | -
(S)-2-Aceto-2-hydroxybutanoate pyruvate-lyase (carboxylating) | 2-Hydroxyethyl-ThPP + 2-Oxobutyrate <-> 2-Aceto-2-hydroxybutanoate + TPP | cytosol_0 | 2.2.1.6 | kb|g.261708.CDS.752 and kb|g.261708.CDS.751 | -
10-methyl-trans-dodec-2-enoyl-ACP:NAD+ oxidoreductase (A-specific) | H+ + NADH + 10-methyl-trans-dodec-2-enoyl-ACP -> 10-methyl-dodecanoyl-ACP + NAD | cytosol_0 | 1.3.1.0 | kb|g.261708.CDS.155 | -
11-methyl-3-oxo-dodecanoyl-ACP:NADP+ oxidoreductase | H+ + 11-methyl-3-oxo-dodecanoyl-ACP + NADPH <-> 11-methyl-3-hydroxy-dodecanoyl-ACP + NADP | cytosol_0 | 1.1.1.0 | kb|g.261708.CDS.154 or kb|g.261708.CDS.715 or kb|g.261708.CDS.381 | -
isoheptadecanoyl-1-acylglycerol-3-phosphate O-acyltransferase | fa11coa + 1-isoheptadecanoyl-sn-glycerol 3-phosphate -> 1,2-diisoheptadecanoyl-sn-glycerol 3-phosphate + CoA | cytosol_0 | 2.3.1.51 | kb|g.261708.CDS.743 or kb|g.261708.CDS.499 | -
isoheptadecanoyl-phosphatidate cytidylyltransferase | 1,2-diisoheptadecanoyl-sn-glycerol 3-phosphate + CTP <-> CDP-1,2-diisoheptadecanoylglycerol + PPi | cytosol_0 | 2.7.7.41 | kb|g.261708.CDS.299 | -
isoheptadecanoyl-CDPdiacylglycerol:sn-glycerol-3-phosphate 3-phosphatidyltransferase | CDP-1,2-diisoheptadecanoylglycerol + Glycerol-3-phosphate <-> Diisoheptadecanoylphosphatidylglycerophosphate + CMP | cytosol_0 | 2.7.8.5 | kb|g.261708.CDS.685 or kb|g.261708.CDS.467 or kb|g.261708.CDS.83 | -
2-Acetolactate methylmutase | ALCTT <-> 2-Oxo-3-hydroxyisovalerate | cytosol_0 | 5.4.99.3 | kb|g.261708.CDS.750 | -
PPTT | pendp + Isopentenyldiphosphate -> all-trans-Hexaprenyl diphosphate + PPi | cytosol_0 | 2.5.1.33 | kb|g.261708.CDS.517 | -
trans-hexaprenyltranstransferase | all-trans-Hexaprenyl diphosphate + Isopentenyldiphosphate -> all-trans-Heptaprenyl diphosphate + PPi | cytosol_0 | 2.5.1.30 | kb|g.261708.CDS.517 | -
rxn12008 | Isopentenyldiphosphate + all-trans-Heptaprenyl diphosphate -> Farnesylfarnesylgeraniol + PPi | cytosol_0 | 2.5.1.- | kb|g.261708.CDS.517 | -
3-Hydroxyoctodecanoyl-ACP:NADP+ oxidoreductase | H+ + 3-Oxooctodecanoyl-ACP + NADPH <-> NADP + 3-Hydroxyoctodecanoyl-ACP | cytosol_0 | 1.1.1.0 | kb|g.261708.CDS.154 or kb|g.261708.CDS.715 or kb|g.261708.CDS.381 | -
8-methyl-3-oxo-decanoyl-ACP:NADP+ oxidoreductase | H+ + 8-methyl-3-oxo-decanoyl-ACP + NADPH <-> NADP + 8-methyl-3-hydroxy-decanoyl-ACP | cytosol_0 | 1.1.1.0 | kb|g.261708.CDS.154 or kb|g.261708.CDS.715 or kb|g.261708.CDS.381 | -
palmitoyl-1-acylglycerol-3-phosphate O-acyltransferase | Palmitoyl-CoA + 1-hexadecanoyl-sn-glycerol 3-phosphate -> 1,2-dihexadecanoyl-sn-glycerol 3-phosphate + CoA | cytosol_0 | 2.3.1.51 | kb|g.261708.CDS.743 or kb|g.261708.CDS.499 | -
CDP-diacylglycerol synthetase (n-C16:0) | 1,2-dihexadecanoyl-sn-glycerol 3-phosphate + CTP <-> PPi + CDP-1,2-dihexadecanoylglycerol | cytosol_0 | 2.7.7.41 | kb|g.261708.CDS.299 | -
Phosphatidylglycerol synthase (n-C16:0) | Glycerol-3-phosphate + CDP-1,2-dihexadecanoylglycerol <-> Phosphatidylglycerophosphate dihexadecanoyl + CMP | cytosol_0 | 2.7.8.5 | kb|g.261708.CDS.685 or kb|g.261708.CDS.467 or kb|g.261708.CDS.83 | -
isohexadecanoyl-lipoteichoic acid synthesis (n=24), linked, N-acetylglucosamine substituted | Isohexadecanoyllipoteichoic acid (n=24), linked, unsubstituted + 24 UDP-N-acetylglucosamine <-> 24 UDP + Isohexadecanoyllipoteichoic acid (n=24), linked, N-acetyl-D-glucosamine | cytosol_0 | 2.7.8.- | kb|g.261708.CDS.253 | -
8-methyl-3-oxo-nonanoyl-ACP:NADP+ oxidoreductase | 8-methyl-3-oxo-nonanoyl-ACP + H+ + NADPH <-> 8-methyl-3-hydroxy-nonanoyl-ACP + NADP | cytosol_0 | 1.1.1.0 | kb|g.261708.CDS.154 or kb|g.261708.CDS.715 or kb|g.261708.CDS.381 | -
stearoyl-lipoteichoic acid synthesis (n=24), linked, N-acetylglucosamine substituted | Stearoyllipoteichoic acid (n=24), linked, unsubstituted + 24 UDP-N-acetylglucosamine <-> 24 UDP + Stearoyllipoteichoic acid (n=24), linked, N-acetyl-D-glucosamine | cytosol_0 | 2.7.8.- | kb|g.261708.CDS.253 | -
9-methyl-3-oxo-decanoyl-ACP:NADP+ oxidoreductase | 9-methyl-3-oxo-decanoyl-ACP + H+ + NADPH <-> NADP + 9-methyl-3-hydroxy-decanoyl-ACP | cytosol_0 | 1.1.1.0 | kb|g.261708.CDS.154 or kb|g.261708.CDS.715 or kb|g.261708.CDS.381 | -
7-methyl-trans-oct-2-enoyl-ACP:NAD+ oxidoreductase (A-specific) | 7-methyl-trans-oct-2-enoyl-ACP + H+ + NADH -> NAD + 7-methyl-octanoyl-ACP | cytosol_0 | 1.3.1.0 | kb|g.261708.CDS.155 | -
anteisopentadecanoyl-1-acylglycerol-3-phosphate O-acyltransferase | fa4coa + 1-anteisopentadecanoyl-sn-glycerol 3-phosphate -> 1,2-dianteisopentadecanoyl-sn-glycerol 3-phosphate + CoA | cytosol_0 | 2.3.1.51 | kb|g.261708.CDS.743 or kb|g.261708.CDS.499 | -
anteisopentadecanoyl-phosphatidate cytidylyltransferase | 1,2-dianteisopentadecanoyl-sn-glycerol 3-phosphate + CTP <-> PPi + CDP-1,2-dianteisopentadecanoylglycerol | cytosol_0 | 2.7.7.41 | kb|g.261708.CDS.299 | -
anteisopentadecanoyl-CDPdiacylglycerol:sn-glycerol-3-phosphate 3-phosphatidyltransferase | Glycerol-3-phosphate + CDP-1,2-dianteisopentadecanoylglycerol <-> Dianteisopentadecanoylphosphatidylglycerophosphate + CMP | cytosol_0 | 2.7.8.5 | kb|g.261708.CDS.685 or kb|g.261708.CDS.467 or kb|g.261708.CDS.83 | -
15-methyl-trans-hexa-dec-2-enoyl-ACP:NAD+ oxidoreductase (A-specific) | H+ + NADH + 15-methyl-trans-hexa-dec-2-enoyl-ACP -> NAD + 15-methyl-hexa-decanoyl-ACP | cytosol_0 | 1.3.1.0 | kb|g.261708.CDS.155 | -
Dihydrolipoamide:NAD+ oxidoreductase | Dihydrolipoamide + NAD <-> Lipoamide + H+ + NADH | cytosol_0 | 1.8.1.4 | kb|g.261708.CDS.459 or kb|g.261708.CDS.65 | -
4-methyl-trans-hex-2-enoyl-ACP:NAD+ oxidoreductase (A-specific) | H+ + 4-methyl-trans-hex-2-enoyl-ACP + NADH -> NAD + 4-methyl-hexanoyl-ACP | cytosol_0 | 1.3.1.0 | kb|g.261708.CDS.155 | -
RNA transcription | -> RNA transcription | cytosol_0 | - | unknown genes and kb|g.261708.CDS.710 and unknown gene and kb|g.261708.CDS.581 and unknown genes and kb|g.261708.CDS.232 and unknown genes and kb|g.261708.CDS.670 and kb|g.261708.CDS.182 | -
1-hexadecanoyl-sn-glycerol 3-phosphate O-acyltransferase (n-C16:0) | 1-hexadecanoyl-sn-glycerol 3-phosphate + Palmitoyl-ACP -> ACP + 1,2-dihexadecanoyl-sn-glycerol 3-phosphate | cytosol_0 | 2.3.1.51 | kb|g.261708.CDS.743 or kb|g.261708.CDS.499 | -
12-methyl-trans-tridec-2-enoyl-ACP:NAD+ oxidoreductase (A-specific) | H+ + NADH + 12-methyl-trans-tridec-2-enoyl-ACP -> 12-methyl-tridecanoyl-ACP + NAD | cytosol_0 | 1.3.1.0 | kb|g.261708.CDS.155 | -
citrate hydro-lyase | Citrate <-> Isocitrate | cytosol_0 | 4.2.1.3 | unknown genes and kb|g.261708.CDS.481 | -
9-methyl-trans-dec-2-enoyl-ACP:NAD+ oxidoreductase (A-specific) | H+ + NADH + 9-methyl-trans-dec-2-enoyl-ACP -> 9-methyl-decanoyl-ACP + NAD | cytosol_0 | 1.3.1.0 | kb|g.261708.CDS.155 | -
L-Lactate dehydrogenase (ubiquinone) | Ubiquinone-8 + L-Lactate -> Ubiquinol-8 + Pyruvate | cytosol_0 | 1.1.2.3 | kb|g.261708.CDS.812 | -
12-methyl-3-oxo-tridecanoyl-ACP:NADP+ oxidoreductase | 12-methyl-3-oxo-tridecanoyl-ACP + H+ + NADPH <-> NADP + 12-methyl-3-hydroxy-tridecanoyl-ACP | cytosol_0 | 1.1.1.0 | kb|g.261708.CDS.154 or kb|g.261708.CDS.715 or kb|g.261708.CDS.381 | -
6-methyl-3-oxo-octanoyl-ACP:NADP+ oxidoreductase | H+ + 6-methyl-3-oxo-octanoyl-ACP + NADPH <-> 6-methyl-3-hydroxy-octanoyl-ACP + NADP | cytosol_0 | 1.1.1.0 | kb|g.261708.CDS.154 or kb|g.261708.CDS.715 or kb|g.261708.CDS.381 | -
isopentadecanoyl-1-acylglycerol-3-phosphate O-acyltransferase | 1-isopentadecanoyl-sn-glycerol 3-phosphate + fa3coa -> 1,2-diisopentadecanoyl-sn-glycerol 3-phosphate + CoA | cytosol_0 | 2.3.1.51 | kb|g.261708.CDS.743 or kb|g.261708.CDS.499 | -
isopentadecanoyl-phosphatidate cytidylyltransferase | 1,2-diisopentadecanoyl-sn-glycerol 3-phosphate + CTP <-> PPi + CDP-1,2-diisopentadecanoylglycerol | cytosol_0 | 2.7.7.41 | kb|g.261708.CDS.299 | -
isopentadecanoyl-CDPdiacylglycerol:sn-glycerol-3-phosphate 3-phosphatidyltransferase | Glycerol-3-phosphate + CDP-1,2-diisopentadecanoylglycerol <-> Diisopentadecanoylphosphatidylglycerophosphate + CMP | cytosol_0 | 2.7.8.5 | kb|g.261708.CDS.685 or kb|g.261708.CDS.467 or kb|g.261708.CDS.83 | -
14-methyl-3-oxo-pentadecanoyl-ACP:NADP+ oxidoreductase | H+ + 14-methyl-3-oxo-pentadecanoyl-ACP + NADPH <-> NADP + 14-methyl-3-hydroxy-pentadecanoyl-ACP | cytosol_0 | 1.1.1.0 | kb|g.261708.CDS.154 or kb|g.261708.CDS.715 or kb|g.261708.CDS.381 | -
4-methyl-trans-pent-2-enoyl-ACP:NAD+ oxidoreductase (A-specific) | H+ + NADH + 4-methyl-trans-pent-2-enoyl-ACP -> NAD + 4-methyl-pentanoyl-ACP | cytosol_0 | 1.3.1.0 | kb|g.261708.CDS.155 | -
6-methyl-trans-hept-2-enoyl-ACP:NAD+ oxidoreductase (A-specific) | H+ + 6-methyl-trans-hept-2-enoyl-ACP + NADH -> NAD + 6-methyl-heptanoyl-ACP | cytosol_0 | 1.3.1.0 | kb|g.261708.CDS.155 | -
8-methyl-trans-dec-2-enoyl-ACP:NAD+ oxidoreductase (A-specific) | 8-methyl-trans-dec-2-enoyl-ACP + H+ + NADH -> 8-methyl-decanoyl-ACP + NAD | cytosol_0 | 1.3.1.0 | kb|g.261708.CDS.155 | -
4-methyl-3-oxo-pentanoyl-ACP:NADP+ oxidoreductase | H+ + 4-methyl-3-oxo-pentanoyl-ACP + NADPH <-> NADP + 4-methyl-3-hydroxy-pentanoyl-ACP | cytosol_0 | 1.1.1.0 | kb|g.261708.CDS.154 or kb|g.261708.CDS.715 or kb|g.261708.CDS.381 | -
guanylate kinase (GMP:dATP) | GMP + dATP <-> dADP + GDP | cytosol_0 | 2.7.4.8 | kb|g.261708.CDS.316 | -
palmitoyl-lipoteichoic acid synthesis (n=24), linked, N-acetylglucosamine substituted | Palmitoyllipoteichoic acid (n=24), linked, unsubstituted + 24 UDP-N-acetylglucosamine <-> 24 UDP + Palmitoyllipoteichoic acid (n=24), linked, N-acetyl-D-glucosamine | cytosol_0 | 2.7.8.- | kb|g.261708.CDS.253 | -
1-hexadec-7-enoyl-sn-glycerol 3-phosphate O-acyltransferase (n-C16:1) | Hexadecenoyl-ACP + 1-hexadec-9-enoyl-sn-glycerol 3-phosphate -> ACP + 1,2-dihexadec-9-enoyl-sn-glycerol 3-phosphate | cytosol_0 | 2.3.1.51 | kb|g.261708.CDS.743 or kb|g.261708.CDS.499 | -
CDP-diacylglycerol synthetase (n-C16:1) | 1,2-dihexadec-9-enoyl-sn-glycerol 3-phosphate + CTP <-> PPi + CDP-1,2-dihexadec-9-enoylglycerol | cytosol_0 | 2.7.7.41 | kb|g.261708.CDS.299 | -
Phosphatidylglycerol synthase (n-C16:1) | Glycerol-3-phosphate + CDP-1,2-dihexadec-9-enoylglycerol <-> Phosphatidylglycerophosphate dihexadec-9-enoyl + CMP | cytosol_0 | 2.7.8.5 | kb|g.261708.CDS.685 or kb|g.261708.CDS.467 or kb|g.261708.CDS.83 | -
Ferredoxin:NADP+ oxidoreductase | H+ + NADP + Reducedferredoxin <-> Oxidizedferredoxin + NADPH | cytosol_0 | 1.18.1.2 | kb|g.261708.CDS.891 | -
2-oxoglutarate synthase (rev) | H+ + Succinyl-CoA + CO2 + Reducedferredoxin <-> Oxidizedferredoxin + 2-Oxoglutarate + CoA | cytosol_0 | 1.2.7.3 | kb|g.261708.CDS.515 or kb|g.261708.CDS.514 | -
isotetradecanoyl-lipoteichoic acid synthesis (n=24), linked, N-acetylglucosamine substituted | Isotetradecanoyllipoteichoic acid (n=24), linked, unsubstituted + 24 UDP-N-acetylglucosamine <-> 24 UDP + Isotetradecanoyllipoteichoic acid (n=24), linked, N-acetyl-D-glucosamine | cytosol_0 | 2.7.8.- | kb|g.261708.CDS.253 | -
1L-myo-Inositol-1-phosphate lyase (isomerizing) | Inositol 1-phosphate <-> D-glucose-6-phosphate | cytosol_0 | 5.5.1.4 | kb|g.261708.CDS.708 | -
5-methyl-trans-hex-2-enoyl-ACP:NAD+ oxidoreductase (A-specific) | H+ + NADH + 5-methyl-trans-hex-2-enoyl-ACP -> 5-methyl-hexanoyl-ACP + NAD | cytosol_0 | 1.3.1.0 | kb|g.261708.CDS.155 | -
13-methyl-3-oxo-tetra-decanoyl-ACP:NADP+ oxidoreductase | 13-methyl-3-oxo-tetra-decanoyl-ACP + H+ + NADPH <-> NADP + 13-methyl-3-hydroxy-tetra-decanoyl-ACP | cytosol_0 | 1.1.1.0 | kb|g.261708.CDS.154 or kb|g.261708.CDS.715 or kb|g.261708.CDS.381 | -
1-octadecanoyl-sn-glycerol 3-phosphate O-acyltransferase (n-C18:0) | Octadecanoyl-ACP + 1-octadecanoyl-sn-glycerol 3-phosphate -> ACP + 1,2-dioctadecanoyl-sn-glycerol 3-phosphate | cytosol_0 | 2.3.1.51 | kb|g.261708.CDS.743 or kb|g.261708.CDS.499 | -
CDP-diacylglycerol synthetase (n-C18:0) | 1,2-dioctadecanoyl-sn-glycerol 3-phosphate + CTP <-> CDP-1,2-dioctadecanoylglycerol + PPi | cytosol_0 | 2.7.7.41 | kb|g.261708.CDS.299 | -
Phosphatidylglycerol synthase (n-C18:0) | CDP-1,2-dioctadecanoylglycerol + Glycerol-3-phosphate <-> Phosphatidylglycerophosphate dioctadecanoyl + CMP | cytosol_0 | 2.7.8.5 | kb|g.261708.CDS.685 or kb|g.261708.CDS.467 or kb|g.261708.CDS.83 | -
isoheptadecanoyl-lipoteichoic acid synthesis (n=24), linked, N-acetylglucosamine substituted | Isoheptadecanoyllipoteichoic acid (n=24), linked, unsubstituted + 24 UDP-N-acetylglucosamine <-> Isoheptadecanoyllipoteichoic acid (n=24), linked, N-acetyl-D-glucosamine + 24 UDP | cytosol_0 | 2.7.8.- | kb|g.261708.CDS.253 | -
11-methyl-trans-dodec-2-enoyl-ACP:NAD+ oxidoreductase (A-specific) | H+ + NADH + 11-methyl-trans-dodec-2-enoyl-ACP -> NAD + 11-methyl-dodecanoyl-ACP | cytosol_0 | 1.3.1.0 | kb|g.261708.CDS.155 | -
Undecaprenyl-diphospho-N-acetylmuramoyl-(N-acetylglucosamine)- | ATP + NH3 + Undecaprenyl-diphospho-N-acetylmuramoyl-(N-acetylglucosamine)-L-alanyl-D-glutamyl-L-lysyl-D-alanyl-D-alanine -> H+ + Phosphate + Undecaprenyl-diphospho-N-acetylmuramoyl-(N-acetylglucosamine)-L-alanyl-D-glutaminyl-L-lysyl-D-alanyl-D-alanine + ADP | cytosol_0 | 6.3.1.2 | kb|g.261708.CDS.247 | -
3-Hydroxy-2-methylpropanoate:NAD+ oxidoreductase | 3-Hydroxyisobutyrate + NAD <-> H+ + 3-Oxo-2-methylpropanoate + NADH | cytosol_0 | 1.1.1.35 | kb|g.261708.CDS.121 | -
2-Methyl-3-oxopropanoate:NAD+ oxidoreductase (CoA-propanoylating) | 3-Oxo-2-methylpropanoate + NAD + CoA <-> Propionyl-CoA + CO2 + NADH | cytosol_0 | 1.2.1.27 | kb|g.261708.CDS.131 | -
aldehyde dehydrogenase (aminoacetaldehyde, NAD) | H2O + NAD + Aminoacetaldehyde -> 2 H+ + NADH + Glycine | cytosol_0 | - | kb|g.261708.CDS.384 or kb|g.261708.CDS.215 or kb|g.261708.CDS.35 | -
aminopeptidase | gly-pro-L + H2O -> H+ + L-Proline + Glycine | cytosol_0 | - | kb|g.261708.CDS.688 or kb|g.261708.CDS.338 or (kb|g.261708.CDS.586 or kb|g.261708.CDS.399) or kb|g.261708.CDS.64 | -
aminopeptidase | H2O + Ala-Leu -> L-Leucine + L-Alanine | cytosol_0 | 3.4.13.18 | kb|g.261708.CDS.688 or kb|g.261708.CDS.338 or (kb|g.261708.CDS.586 or kb|g.261708.CDS.399) or kb|g.261708.CDS.64 | -
8-methyl-trans-non-2-enoyl-ACP:NAD+ oxidoreductase (A-specific) | 8-methyl-trans-non-2-enoyl-ACP + H+ + NADH -> 8-methyl-nonanoyl-ACP + NAD | cytosol_0 | 1.3.1.0 | kb|g.261708.CDS.155 | -
4-methyl-3-oxo-hexanoyl-ACP:NADP+ oxidoreductase | 4-methyl-3-oxo-hexanoyl-ACP + H+ + NADPH <-> NADP + 4-methyl-3-hydroxy-hexanoyl-ACP | cytosol_0 | 1.1.1.0 | kb|g.261708.CDS.154 or kb|g.261708.CDS.715 or kb|g.261708.CDS.381 | -
14-methyl-trans-hexa-dec-2-enoyl-ACP:NAD+ oxidoreductase (A-specific) | 14-methyl-trans-hexa-dec-2-enoyl-ACP + H+ + NADH -> 14-methyl-hexa-decanoyl-ACP + NAD | cytosol_0 | 1.3.1.0 | kb|g.261708.CDS.155 | -
1-tetradec-7-enoyl-sn-glycerol 3-phosphate O-acyltransferase (n-C14:1) | Tetradecenoyl-ACP + 1-tetradec-7-enoyl-sn-glycerol 3-phosphate -> ACP + 1,2-ditetradec-7-enoyl-sn-glycerol 3-phosphate | cytosol_0 | 2.3.1.51 | kb|g.261708.CDS.743 or kb|g.261708.CDS.499 | -
CDP-diacylglycerol synthetase (n-C14:1) | 1,2-ditetradec-7-enoyl-sn-glycerol 3-phosphate + CTP <-> PPi + CDP-1,2-ditetradec-7-enoylglycerol | cytosol_0 | 2.7.7.41 | kb|g.261708.CDS.299 | -
Phosphatidylglycerol synthase (n-C14:1) | Glycerol-3-phosphate + CDP-1,2-ditetradec-7-enoylglycerol <-> Phosphatidylglycerophosphate ditetradec-7-enoyl + CMP | cytosol_0 | 2.7.8.5 | kb|g.261708.CDS.685 or kb|g.261708.CDS.467 or kb|g.261708.CDS.83 | -
anteisopentadecanoyl-lipoteichoic acid synthesis (n=24), linked, N-acetylglucosamine substituted | Anteisopentadecanoyllipoteichoic acid (n=24), linked, unsubstituted + 24 UDP-N-acetylglucosamine <-> 24 UDP + Anteisopentadecanoyllipoteichoic acid (n=24), linked, N-acetyl-D-glucosamine | cytosol_0 | 2.7.8.- | kb|g.261708.CDS.253 | -
6-methyl-3-oxo-heptanoyl-ACP:NADP+ oxidoreductase | 6-methyl-3-oxo-heptanoyl-ACP + H+ + NADPH <-> NADP + 6-methyl-3-hydroxy-heptanoyl-ACP | cytosol_0 | 1.1.1.0 | kb|g.261708.CDS.154 or kb|g.261708.CDS.715 or kb|g.261708.CDS.381 | -
isotetradecanoyl-1-acylglycerol-3-phosphate O-acyltransferase | 1-isotetradecanoyl-sn-glycerol 3-phosphate + fa1coa -> CoA + 1,2-diisotetradecanoyl-sn-glycerol 3-phosphate | cytosol_0 | 2.3.1.51 | kb|g.261708.CDS.743 or kb|g.261708.CDS.499 | -
isotetradecanoyl-phosphatidate cytidylyltransferase | 1,2-diisotetradecanoyl-sn-glycerol 3-phosphate + CTP <-> CDP-1,2-diisotetradecanoylglycerol + PPi | cytosol_0 | 2.7.7.41 | kb|g.261708.CDS.299 | -
isotetradecanoyl-CDPdiacylglycerol:sn-glycerol-3-phosphate 3-phosphatidyltransferase | Glycerol-3-phosphate + CDP-1,2-diisotetradecanoylglycerol <-> Diisotetradecanoylphosphatidylglycerophosphate + CMP | cytosol_0 | 2.7.8.5 | kb|g.261708.CDS.685 or kb|g.261708.CDS.467 or kb|g.261708.CDS.83 | -
15-methyl-3-oxo-hexa-decanoyl-ACP:NADP+ oxidoreductase | 15-methyl-3-oxo-hexa-decanoyl-ACP + H+ + NADPH <-> NADP + 15-methyl-3-hydroxy-hexa-decanoyl-ACP | cytosol_0 | 1.1.1.0 | kb|g.261708.CDS.154 or kb|g.261708.CDS.715 or kb|g.261708.CDS.381 | -
14-methyl-trans-pentadec-2-enoyl-ACP:NAD+ oxidoreductase (A-specific) | 14-methyl-trans-pentadec-2-enoyl-ACP + H+ + NADH -> 14-methyl-pentadecanoyl-ACP + NAD | cytosol_0 | 1.3.1.0 | kb|g.261708.CDS.155 | -
1-tetradecanoyl-sn-glycerol 3-phosphate O-acyltransferase (n-C14:0) | 1-tetradecanoyl-sn-glycerol 3-phosphate + Myristoyl-ACP -> 1,2-ditetradecanoyl-sn-glycerol 3-phosphate + ACP | cytosol_0 | 2.3.1.51 | kb|g.261708.CDS.743 or kb|g.261708.CDS.499 | -
7-methyl-3-oxo-octanoyl-ACP:NADP+ oxidoreductase | H+ + 7-methyl-3-oxo-octanoyl-ACP + NADPH <-> NADP + 7-methyl-3-hydroxy-octanoyl-ACP | cytosol_0 | 1.1.1.0 | kb|g.261708.CDS.154 or kb|g.261708.CDS.715 or kb|g.261708.CDS.381 | -
stearoyl-1-acylglycerol-3-phosphate O-acyltransferase | 1-octadecanoyl-sn-glycerol 3-phosphate + strcoa -> 1,2-dioctadecanoyl-sn-glycerol 3-phosphate + CoA | cytosol_0 | 2.3.1.51 | kb|g.261708.CDS.743 or kb|g.261708.CDS.499 | -
14-methyl-3-oxo-hexa-decanoyl-ACP:NADP+ oxidoreductase | H+ + 14-methyl-3-oxo-hexa-decanoyl-ACP + NADPH <-> 14-methyl-3-hydroxy-hexa-decanoyl-ACP + NADP | cytosol_0 | 1.1.1.0 | kb|g.261708.CDS.154 or kb|g.261708.CDS.715 or kb|g.261708.CDS.381 | -
isopentadecanoyl-lipoteichoic acid synthesis (n=24), linked, N-acetylglucosamine substituted | Isopentadecanoyllipoteichoic acid (n=24), linked, unsubstituted + 24 UDP-N-acetylglucosamine <-> Isopentadecanoyllipoteichoic acid (n=24), linked, N-acetyl-D-glucosamine + 24 UDP | cytosol_0 | 2.7.8.- | kb|g.261708.CDS.253 | -
Ferrocytochrome-c:oxygen oxidoreductase | 4 H+ + 4 Cytochrome c2+ + O2 <-> 2 H2O + 4 Cytochrome c3+ | cytosol_0 | 1.9.3.1 | kb|g.261708.CDS.885 or kb|g.261708.CDS.367 | -
O-Succinylbenzoyl-CoA 1,4-dihydroxy-2-naphthoate-lyase | Succinylbenzoyl-CoA -> 1-4-Dihydroxy-2-naphthoate + CoA | cytosol_0 | 4.1.3.36 | kb|g.261708.CDS.323 or kb|g.261708.CDS.540 | -
rxn04132 | H2O + 5-Hydroxyisourate -> CO2 + (R)-Allantoin | cytosol_0 | - | unknown gene | -
rxn04133 | H2O + 5-Hydroxyisourate -> Allantoin + CO2 | cytosol_0 | - | unknown gene | -
EX H | H+ <-> H_b | extracellular_0 | - | - | -
fumarate reductase | Fumarate + Menaquinol 8 <-> Succinate + Menaquinone 8 | cytosol_0 | 1.3.99.1 | (kb|g.261708.CDS.560 and kb|g.261708.CDS.559) or (unknown gene and kb|g.261708.CDS.558 and unknown genes or kb|g.261708.CDS.559 | -
fumarate reductase | Fumarate + 2-Demethylmenaquinol 8 <-> Succinate + 2-Demethylmenaquinone 8 | cytosol_0 | 1.3.99.1 | (kb|g.261708.CDS.560 and kb|g.261708.CDS.559) or kb|g.261708.CDS.559 or (unknown gene and kb|g.261708.CDS.558 and unknown genes | -
NADH dehydrogenase (demethylmenaquinone-8 & 0 protons) | H+ + NADH + 2-Demethylmenaquinone 8 -> NAD + 2-Demethylmenaquinol 8 | cytosol_0 | 1.6.5.3 | kb|g.261708.CDS.509 | -
NADH dehydrogenase (menaquinone-8 & 0 protons) | H+ + NADH + Menaquinone 8 -> NAD + Menaquinol 8 | cytosol_0 | 1.6.5.3 | kb|g.261708.CDS.509 | -
L-Lactate dehydrogenase (menaquinone) | L-Lactate + Menaquinone 8 -> Pyruvate + Menaquinol 8 | cytosol_0 | 1.1.2.3 | kb|g.261708.CDS.812 | -
hydrogen peroxide reductase (thioredoxin) | trdrd + H2O2 -> trdox + 2 H2O | cytosol_0 | 1.11.1.- | kb|g.261708.CDS.43 or kb|g.261708.CDS.721 | -
peptide-methionine:thioredoxin-disulfide S-oxidoreductase | trdox + H2O + Peptide-L-methionine <-> Peptide-L-methionine (R)-S-oxide + trdrd | cytosol_0 | 1.8.4.12 | kb|g.261708.CDS.476 | -
Acetyl-CoA:carbon-dioxide ligase (ADP-forming) | Carboxybiotin-carboxyl-carrier protein + Acetyl-CoA -> Holo-[carboxylase] + Malonyl-CoA | cytosol_0 | 6.4.1.2 | kb|g.261708.CDS.455 and kb|g.261708.CDS.455 | -
biotin-carboxyl-carrier-protein:carbon-dioxide ligase (ADP-forming) | ATP + Holo-[carboxylase] + H2CO3 <-> H+ + Phosphate + Carboxybiotin-carboxyl-carrier protein + ADP | cytosol_0 | 6.3.4.14 | kb|g.261708.CDS.458 and kb|g.261708.CDS.458 and unknown genes | -